SRR9219969.asm1 (Gibbons-Lab/2021_microbiome_course_data): 4 hydroxyphenylacetate catabolism
Organism: an organism or community that the file does not name
11 reactions and 9 genes.
The model file names no subsystems; reactions are grouped by the subsystem or pathway that their identifiers have in BiGG, VMH, KEGG or MetaCyc, so a group may be only a fragment of its pathway.

reaction | equation | compartment | EC | gene rule | PMID
4HOXPACMOF: 4 hydroxyphenylacetate 3 monooxygenase FADH2 | 4-Hydroxyphenylacetate + FADH2 + O2 -> 3-4-Dihydroxyphenylacetate + FAD + H2O | cytosol | 1.14.14.9 | k141_165_176 | -
DHPDO: 3 4 dihydroxyphenylacetate 2 3 dioxygenase | 3-4-Dihydroxyphenylacetate + O2 -> 2-Hydroxy-5-carboxymethylmuconate-Semialdehyde + H+ | cytosol | 1.13.11.15 | k141_165_182 | -
CMCMSAD: 4 carboxy 2 hydroxymuconate 6 semialdehyde dehydrogenase | 2-Hydroxy-5-carboxymethylmuconate-Semialdehyde + H2O + NAD+ -> 5-Carboxymethyl-2-hydroxymuconate + 2 H+ + NADH | cytosol | 1.1.1.312, 1.2.1.60 | k141_165_183 | -
CMHMI: 5 carboxymethyl 2 hydroxymuconate delta isomerase | 5-Carboxymethyl-2-hydroxymuconate -> 5-Carboxy-2-oxohept-3-enedioate | cytosol | 5.3.3.10 | k141_165_181 | -
OPTCCL: 5 carboxy 2 oxohept 3 enedioate decarboxylation | 5-Carboxy-2-oxohept-3-enedioate + H+ -> 2-Hydroxyhepta-2-4-dienedioate + CO2 | cytosol | - | k141_165_184 | -
2HH24DDH: 2hh24dd hydratase | 2-Hydroxyhepta-2-4-dienedioate + H2O -> 4-Hydroxy-2-ketopimelate | cytosol | - | k141_165_180 | -
4H2KPILY: 4h2kpi Lyase | 4-Hydroxy-2-ketopimelate -> Pyruvate + Succinic semialdehyde | cytosol | 4.1.2.52 | k141_165_179 | -
4HOXPACMOF_1: 4 hydroxyphenylacetate 3 monooxygenase FADH2 | 4 Hydroxyphenylacetic acid C8H8O3 + FADH2 + O2 -> 3-4-Dihydroxyphenylacetate + FAD + H2O | cytosol | 1.14.14.9 | k141_165_176 | -
34DHPACDO: 3 4 dihydroxyphenylacetate 2 3 dioxygenase | 3-4-Dihydroxyphenylacetate + O2 -> 2-Hydroxy-5-carboxymethylmuconate-Semialdehyde + H+ | cytosol | 1.13.11.15 | k141_165_182 | -
4HOXPACMON: 4 hydroxyphenylacetate 3 monooxygenase nadh | 4 Hydroxyphenylacetic acid C8H8O3 + H+ + NADH + O2 -> 3-4-Dihydroxyphenylacetate + H2O + NAD+ | cytosol | 1.14.14.9 | k141_165_175 or k141_165_176 | -
HPA3MO: 4 hydroxyphenylacetate 3 monooxygenase nadh | 4-Hydroxyphenylacetate + H+ + NADH + O2 -> 3-4-Dihydroxyphenylacetate + H2O + NAD+ | cytosol | 1.14.14.9 | k141_165_175 or k141_165_176 or k141_27_38 or (k141_165_175 and k141_165_176) | -